A KEGG organism pathway
Organism: Trueperella pyogenes TP8 (Prokaryotes > Bacteria > Actinomycetota > Trueperella)
The steps and any description are KEGG's general ones. This genome's genes are matched to them by orthology.

Genes:
- rpsA (X956_05610): 30S ribosomal protein S1 [K02945]
- X956_03005: 30S ribosomal protein S3 [K02982]
- X956_05860: 30S ribosomal protein S4 [K02986]
- X956_03060: 30S ribosomal protein S5 [K02988]
- X956_00175: 30S ribosomal protein S6 [K02990]
- X956_02945: 30S ribosomal protein S7 [K02992]
- X956_03045: 30S ribosomal protein S8 [K02994]
- X956_03195: 30S ribosomal protein S9 [K02996]
- X956_02970: 30S ribosomal protein S10 [K02946]
- X956_03100: 30S ribosomal protein S11 [K02948]
- X956_02940: 30S ribosomal protein S12 [K02950]
- X956_03095: 30S ribosomal protein S13 [K02952]
- X956_01580: 30S ribosomal protein S14 [K02954]
- rpsN (X956_03040): 30S ribosomal protein S14 [K02954]
- X956_06870: 30S ribosomal protein S15 [K02956]
- X956_07130: 30S ribosomal protein S16 [K02959]
- X956_03020: 30S ribosomal protein S17 [K02961]
- X956_00165: 30S ribosomal protein S18 [K02963]
- X956_02995: 30S ribosomal protein S19 [K02965]
- X956_04870: 30S ribosomal protein S20 [K02968]
- X956_02880: 50S ribosomal protein L1 [K02863]
- X956_02990: 50S ribosomal protein L2 [K02886]
- X956_02975: 50S ribosomal protein L3 [K02906]
- X956_02980: 50S ribosomal protein L4 [K02926]
- X956_03035: 50S ribosomal protein L5 [K02931]
- X956_03050: 50S ribosomal protein L6 [K02933]
- rplL (X956_02905): 50S ribosomal protein L7/L12 [K02935]
- X956_00160: 50S ribosomal protein L9 [K02939]
- X956_02900: 50S ribosomal protein L10 [K02864]
- X956_02875: 50S ribosomal protein L11 [K02867]
- X956_03190: 50S ribosomal protein L13 [K02871]
- X956_03025: 50S ribosomal protein L14 [K02874]
- X956_03070: 50S ribosomal protein L15 [K02876]
- X956_03010: 50S ribosomal protein L16 [K02878]
- X956_03110: 50S ribosomal protein L17 [K02879]
- X956_03055: 50S ribosomal protein L18 [K02881]
- rplS (X956_07110): 50S ribosomal protein L19 [K02884]
- X956_05035: 50S ribosomal protein L20 [K02887]
- X956_04500: 50S ribosomal protein L21 [K02888]
- X956_03000: 50S ribosomal protein L22 [K02890]
- X956_02985: 50S ribosomal protein L23 [K02892]
- X956_03030: 50S ribosomal protein L24 [K02895]
- X956_01915: 50S ribosomal protein L25 [K02897]
- X956_04505: 50S ribosomal protein L27 [K02899]
- X956_04405: 50S ribosomal protein L28 [K02902]
- X956_01570: 50S ribosomal protein L28 [K02902]
- X956_03015: 50S ribosomal protein L29 [K02904]
- X956_03065: 50S ribosomal protein L30 [K02907]
- X956_07975: 50S ribosomal protein L31 [K02909]
- X956_01585: 50S ribosomal protein L31 [K02909]
- X956_07310: 50S ribosomal protein L32 [K02911]
- X956_02815: 50S ribosomal protein L33 [K02913]
- X956_01575: 50S ribosomal protein L33 [K02913]
- rpmH (X956_00080): 50S ribosomal protein L34 [K02914]
- X956_05030: 50S ribosomal protein L35 [K02916]
- X956_01590: 50S ribosomal protein L36 [K02919]
- X956_05140: 16S ribosomal RNA [K01977]
- X956_05145: 23S ribosomal RNA [K01980]
- X956_05150: 5S ribosomal RNA [K01985]

This pathway is Ribosome - Trueperella pyogenes TP8.
KEGG pathway tpyo03010
Class: Genetic Information Processing > Translation
